Transport in Rhodotorula toruloides NP11 (part 1 of 19)
Subsystem of Rhodosporidium toruloides-GEM_v1.3.0 (SysBioChalmers/MESBcourse), a genome-scale metabolic model of Rhodotorula toruloides NP11. It holds 2736 reactions and 194 genes.
The model file names no subsystems; reactions are grouped by the subsystem or pathway that their identifiers have in BiGG, VMH, KEGG or MetaCyc, so a group may be only a fragment of its pathway.

1. 1,6-beta-glucan synthase
   2.29822 prot_M7WZK8 [cytoplasm] + UDP-D-glucose [cytoplasm] -> (1->6)-beta-D-glucan [cell envelope] + H+ [cytoplasm] + UDP [cytoplasm]
   Genes: RHTO_00515
   Note: Included by getModelFromHomology

2. carbohydrate pseudoreaction
   1.07835 (1->3)-beta-D-glucan [cell envelope] + 0.360191 (1->6)-beta-D-glucan [cell envelope] + 0.430215 glycogen [cytoplasm] + 1.02422 mannan [cytoplasm] + 0.173251 trehalose [cytoplasm] -> carbohydrate [cytoplasm]
   Note: Modeling reaction

3. 1,6-beta-glucan synthase
   1.79584 prot_M7XI70 [cytoplasm] + UDP-D-glucose [cytoplasm] -> (1->6)-beta-D-glucan [cell envelope] + H+ [cytoplasm] + UDP [cytoplasm]
   Genes: RHTO_07323
   Note: Included by getModelFromHomology

4. hydrogen peroxide reductase (thioredoxin), EC 1.11.1.15
   0.00724544 prot_M7X0P7 [cytoplasm] + 0.00413096 prot_M7XG92 [cytoplasm] + hydrogen peroxide [mitochondrion] + TRX1 [mitochondrion] -> 2 H2O [mitochondrion] + TRX1 disulphide [mitochondrion]
   Genes: RHTO_06930 and RHTO_05321
   Note: Included by getModelFromHomology

5. NADH dehydrogenase, cytosolic/mitochondrial, EC 1.6.5.9
   586.353 prot_M7X7A4 [cytoplasm] + H+ [cytoplasm] + NADH [cytoplasm] + ubiquinone-6 [mitochondrion] -> NAD [cytoplasm] + ubiquinol-6 [mitochondrion]
   Genes: RHTO_00388
   Note: Included by getModelFromHomology

6. NADH dehydrogenase, cytosolic/mitochondrial, EC 1.6.5.9
   645.806 prot_M7WZ39 [cytoplasm] + H+ [cytoplasm] + NADH [cytoplasm] + ubiquinone-6 [mitochondrion] -> NAD [cytoplasm] + ubiquinol-6 [mitochondrion]
   Genes: RHTO_07075
   Note: Included by getModelFromHomology

7. NADH:ubiquinone oxidoreductase, EC 1.6.5.9
   586.353 prot_M7X7A4 [cytoplasm] + H+ [mitochondrion] + NADH [mitochondrion] + ubiquinone-6 [mitochondrion] -> NAD [mitochondrion] + ubiquinol-6 [mitochondrion]
   Genes: RHTO_00388
   Note: Included by getModelFromHomology

8. taurcholate via ABC system
   13.9379 prot_M7WMI2 [cytoplasm] + ATP [cytoplasm] + H2O [cytoplasm] + taurocholic acid [cytoplasm] -> ADP [cytoplasm] + H+ [cytoplasm] + phosphate [cytoplasm] + taurocholic acid [vacuole]
   Genes: RHTO_05437
   Note: Included by getModelFromHomology

9. 4-aminobutyrate transport
   7.92067 prot_M7X7A7 [cytoplasm] + gamma-aminobutyrate [extracellular] + H+ [extracellular] -> gamma-aminobutyrate [cytoplasm] + H+ [cytoplasm]
   Genes: RHTO_00393
   Note: Included by getModelFromHomology

10. 4-aminobutyrate transport
   gamma-aminobutyrate [cytoplasm] -> gamma-aminobutyrate [mitochondrion]
   Note: Modeling reaction required for intercellular transport, gene unknown

11. 4-aminobutyrate transport (reversible)
   gamma-aminobutyrate [mitochondrion] -> gamma-aminobutyrate [cytoplasm]
   Note: Modeling reaction required for intercellular transport, gene unknown

12. 4-aminobutyrate transport
   1.06939 prot_M7X7B2 [cytoplasm] + gamma-aminobutyrate [extracellular] + H+ [extracellular] -> gamma-aminobutyrate [cytoplasm] + H+ [cytoplasm]
   Genes: RHTO_00398
   Note: Included by getModelFromHomology

13. 4-aminobutyrate transport
   10.481 prot_M7WMG2 [cytoplasm] + gamma-aminobutyrate [extracellular] + H+ [extracellular] -> gamma-aminobutyrate [cytoplasm] + H+ [cytoplasm]
   Genes: RHTO_01344
   Note: Included by getModelFromHomology

14. 4-aminobutyrate transport
   0.885339 prot_M7XD37 [cytoplasm] + gamma-aminobutyrate [extracellular] + H+ [extracellular] -> gamma-aminobutyrate [cytoplasm] + H+ [cytoplasm]
   Genes: RHTO_01346
   Note: Included by getModelFromHomology

15. 4-aminobutyrate transport
   74.6687 prot_M7WQ41 [cytoplasm] + gamma-aminobutyrate [extracellular] + H+ [extracellular] -> gamma-aminobutyrate [cytoplasm] + H+ [cytoplasm]
   Genes: RHTO_03793
   Note: Included by getModelFromHomology

16. 4-aminobutyrate transport
   3.13946 prot_M7WSQ5 [cytoplasm] + gamma-aminobutyrate [extracellular] + H+ [extracellular] -> gamma-aminobutyrate [cytoplasm] + H+ [cytoplasm]
   Genes: RHTO_07341
   Note: Included by getModelFromHomology

17. 4-aminobutyrate transport
   0.786797 prot_M7XGP3 [cytoplasm] + gamma-aminobutyrate [extracellular] + H+ [extracellular] -> gamma-aminobutyrate [cytoplasm] + H+ [cytoplasm]
   Genes: RHTO_07915
   Note: Included by getModelFromHomology

18. 5-aminolevulinate transport
   26.6108 prot_M7X5D9 [cytoplasm] + 5-aminolevulinate [extracellular] + H+ [extracellular] -> 5-aminolevulinate [cytoplasm] + H+ [cytoplasm]
   Genes: RHTO_05452
   Note: Identified from homology, manual curation

19. 5-aminolevulinate transport
   5-aminolevulinate [cytoplasm] -> 5-aminolevulinate [mitochondrion]
   Note: Modeling reaction required for intercellular transport, gene unknown

20. 5-aminolevulinate transport (reversible)
   5-aminolevulinate [mitochondrion] -> 5-aminolevulinate [cytoplasm]
   Note: Modeling reaction required for intercellular transport, gene unknown

21. acetic ester transport
   ethyl acetate [cytoplasm] -> ethyl acetate [extracellular]
   Note: Modeling reaction required for intercellular transport, gene unknown

22. adenine transport
   6.4899 prot_M7XFN2 [cytoplasm] + adenine [extracellular] + H+ [extracellular] -> adenine [cytoplasm] + H+ [cytoplasm]
   Genes: RHTO_07997
   Note: Identified from homology to Yarrowia lipolytica

23. adenine transport
   adenine [cytoplasm] -> adenine [mitochondrion]
   Note: Modeling reaction required for intercellular transport, gene unknown

24. adenine transport (reversible)
   adenine [mitochondrion] -> adenine [cytoplasm]
   Note: Modeling reaction required for intercellular transport, gene unknown

25. adenosine transport
   3.91371 prot_M7X3F5 [cytoplasm] + adenosine [extracellular] + H+ [extracellular] -> adenosine [cytoplasm] + H+ [cytoplasm]
   Genes: RHTO_06628
   Note: Included by getModelFromHomology

26. ADP/ATP transporter
   0.105437 prot_M7X3L7 [cytoplasm] + ADP [cytoplasm] + ATP [mitochondrion] -> ADP [mitochondrion] + ATP [cytoplasm]
   Genes: RHTO_05106
   Note: Included by getModelFromHomology

27. ADP/ATP transporter (reversible)
   0.105437 prot_M7X3L7 [cytoplasm] + ADP [mitochondrion] + ATP [cytoplasm] -> ADP [cytoplasm] + ATP [mitochondrion]
   Genes: RHTO_05106
   Note: Included by getModelFromHomology

28. ADP/ATP transporter
   1.88471 prot_M7WV72 [cytoplasm] + ADP [peroxisome] + ATP [cytoplasm] + H+ [peroxisome] -> ADP [cytoplasm] + ATP [peroxisome] + H+ [cytoplasm]
   Genes: RHTO_01206
   Note: Included by getModelFromHomology

29. allantoate uniport
   0.15262 prot_M7WSA1 [cytoplasm] + allantoate [extracellular] -> allantoate [cytoplasm]
   Genes: RHTO_02354
   Note: Included by getModelFromHomology

30. allantoate uniport
   0.133358 prot_M7WRS1 [cytoplasm] + allantoate [extracellular] -> allantoate [cytoplasm]
   Genes: RHTO_02355
   Note: Included by getModelFromHomology

31. allantoin uniport
   0.33658 prot_M7WUV3 [cytoplasm] + allantoin [extracellular] -> allantoin [cytoplasm]
   Genes: RHTO_01705
   Note: Included by getModelFromHomology

32. ammonia transport
   0.766813 prot_M7WUS1 [cytoplasm] + ammonium [extracellular] -> ammonium [cytoplasm]
   Genes: RHTO_01680
   Note: Included by getModelFromHomology

33. ammonia transport
   0.905575 prot_M7WU24 [cytoplasm] + ammonium [extracellular] -> ammonium [cytoplasm]
   Genes: RHTO_01846
   Note: Included by getModelFromHomology

34. ammonia transport (reversible)
   0.766813 prot_M7WUS1 [cytoplasm] + ammonium [cytoplasm] -> ammonium [extracellular]
   Genes: RHTO_01680
   Note: Included by getModelFromHomology

35. ammonia transport (reversible)
   0.905575 prot_M7WU24 [cytoplasm] + ammonium [cytoplasm] -> ammonium [extracellular]
   Genes: RHTO_01846
   Note: Included by getModelFromHomology

36. AMP/ATP transporter
   1.96329 prot_M7WV72 [cytoplasm] + AMP [peroxisome] + ATP [cytoplasm] + H+ [peroxisome] -> AMP [cytoplasm] + ATP [peroxisome] + H+ [cytoplasm]
   Genes: RHTO_01206
   Note: Included by getModelFromHomology

37. biotin uptake
   1.14018 prot_M7XL18 [cytoplasm] + biotin [extracellular] + H+ [extracellular] -> biotin [cytoplasm] + H+ [cytoplasm]
   Genes: RHTO_04753
   Note: Identified from homology, manual curation

38. coenzyme A transport
   0.584913 prot_M7X7F2 [cytoplasm] + CoA [cytoplasm] -> CoA [mitochondrion]
   Genes: RHTO_00448
   Note: Included by getModelFromHomology

39. cytidine transport
   3.00653 prot_M7X3F5 [cytoplasm] + cytidine [extracellular] + H+ [extracellular] -> cytidine [cytoplasm] + H+ [cytoplasm]
   Genes: RHTO_06628
   Note: Included by getModelFromHomology

40. cytosine transport
   7.10987 prot_M7XFN2 [cytoplasm] + cytosine [extracellular] + H+ [extracellular] -> cytosine [cytoplasm] + H+ [cytoplasm]
   Genes: RHTO_07997
   Note: Identified from homology to Yarrowia lipolytica

41. fadH2 transport
   0.360224 prot_M7X9B7 [cytoplasm] + FADH2 [mitochondrion] -> FADH2 [cytoplasm]
   Genes: RHTO_03510
   Note: Included by getModelFromHomology

42. glutathione transport
   0.740652 prot_M7XDX9 [cytoplasm] + glutathione [extracellular] -> glutathione [cytoplasm]
   Genes: RHTO_06523
   Note: Included by getModelFromHomology

43. reduced glutathione via ABC system
   6.78428 prot_M7XKA2 [cytoplasm] + ATP [cytoplasm] + glutathione [cytoplasm] + H2O [cytoplasm] -> ADP [cytoplasm] + glutathione [vacuole] + H+ [cytoplasm] + phosphate [cytoplasm]
   Genes: RHTO_06288
   Note: Included by getModelFromHomology

44. glutathione transport (reversible)
   6.78428 prot_M7XKA2 [cytoplasm] + glutathione [vacuole] -> glutathione [cytoplasm]
   Genes: RHTO_06288
   Note: Included by getModelFromHomology

45. glutathione transport
   6.78428 prot_M7XKA2 [cytoplasm] + glutathione [cytoplasm] -> glutathione [vacuole]
   Genes: RHTO_06288
   Note: Included by getModelFromHomology

46. glycogen vacuolar 'transport' via autophagy
   glycogen [cytoplasm] -> glycogen [vacuole]
   Note: Modeling reaction required for intercellular transport, gene unknown

47. GTP/GDP translocase
   0.395177 prot_M7X347 [cytoplasm] + GDP [mitochondrion] + GTP [cytoplasm] + H+ [cytoplasm] -> GDP [cytoplasm] + GTP [mitochondrion] + H+ [mitochondrion]
   Genes: RHTO_06703
   Note: Included by getModelFromHomology

48. inositol transport
   1.00033 prot_M7XPK4 [cytoplasm] + H+ [extracellular] + myo-inositol [extracellular] -> H+ [cytoplasm] + myo-inositol [cytoplasm]
   Genes: RHTO_00262
   Note: Included by getModelFromHomology

49. myo-inositol transport, cytoplasm-ER membrane
   myo-inositol [cytoplasm] -> myo-inositol [endoplasmic reticulum membrane]
   Note: Modeling reaction required for intercellular transport, gene unknown

50. myo-inositol transport, cytoplasm-ER membrane (reversible)
   myo-inositol [endoplasmic reticulum membrane] -> myo-inositol [cytoplasm]
   Note: Modeling reaction required for intercellular transport, gene unknown

51. PI synthase (1-16:0, 2-18:1), endoplasmic reticulum membrane
   0.55369 prot_M7X4H7 [cytoplasm] + CDP-diacylglycerol (1-16:0, 2-18:1) [endoplasmic reticulum membrane] + myo-inositol [endoplasmic reticulum membrane] -> H+ [endoplasmic reticulum membrane] + CMP [endoplasmic reticulum membrane] + 1-phosphatidyl-1D-myo-inositol (1-16:0, 2-18:1) [endoplasmic reticulum membrane]
   Genes: RHTO_02741

52. 1-phosphatidyl-1D-myo-inositol (1-16:0, 2-18:1) transport, ER membrane-Golgi membrane
   1-phosphatidyl-1D-myo-inositol (1-16:0, 2-18:1) [endoplasmic reticulum membrane] -> 1-phosphatidyl-1D-myo-inositol (1-16:0, 2-18:1) [Golgi membrane]

53. phosphatidylinositol 4-kinase (1-16:0, 2-18:1), Golgi membrane
   13.5591 prot_M7WHH3 [cytoplasm] + 2.20608 prot_M7WW46 [cytoplasm] + ATP [Golgi membrane] + 1-phosphatidyl-1D-myo-inositol (1-16:0, 2-18:1) [Golgi membrane] -> H+ [Golgi membrane] + ADP [Golgi membrane] + 1-phosphatidyl-1D-myo-inositol 4-phosphate (1-16:0, 2-18:1) [Golgi membrane]
   Genes: RHTO_04987 and RHTO_03971

54. PI 4-P phosphatase (1-16:0, 2-18:1), Golgi membrane
   1.06128 prot_M7X3K9 [cytoplasm] + H2O [Golgi membrane] + 1-phosphatidyl-1D-myo-inositol 4-phosphate (1-16:0, 2-18:1) [Golgi membrane] -> phosphate [Golgi membrane] + 1-phosphatidyl-1D-myo-inositol (1-16:0, 2-18:1) [Golgi membrane]
   Genes: RHTO_06596

55. IPC synthase (PI (1-16:0, 2-18:1) ceramide-1 (C24))
   0.706979 prot_M7X1L0 [cytoplasm] + 0.574519 prot_M7XM72 [cytoplasm] + ceramide-1 (C24) [Golgi] + 1-phosphatidyl-1D-myo-inositol (1-16:0, 2-18:1) [Golgi membrane] -> inositol-P-ceramide A (C24) [Golgi] + diglyceride (1-16:0, 2-18:1) [Golgi membrane]
   Genes: RHTO_02119 and RHTO_06200

56. IPC transport
   inositol-P-ceramide A (C24) [Golgi] -> inositol-P-ceramide A (C24) [endoplasmic reticulum]
   Note: Modeling reaction required for intercellular transport, gene unknown

57. IPC transport (reversible)
   inositol-P-ceramide A (C24) [endoplasmic reticulum] -> inositol-P-ceramide A (C24) [Golgi]
   Note: Modeling reaction required for intercellular transport, gene unknown

58. diglyceride (1-16:0, 2-18:1) transport, ER membrane-Golgi membrane (reversible)
   diglyceride (1-16:0, 2-18:1) [Golgi membrane] -> diglyceride (1-16:0, 2-18:1) [endoplasmic reticulum membrane]

59. diglyceride (1-16:0, 2-18:1) transport, ER membrane-Golgi membrane
   diglyceride (1-16:0, 2-18:1) [endoplasmic reticulum membrane] -> diglyceride (1-16:0, 2-18:1) [Golgi membrane]

60. cholinephosphotransferase (1-16:0, 2-18:1), endoplasmic reticulum membrane
   0.853198 prot_M7XZT2 [cytoplasm] + diglyceride (1-16:0, 2-18:1) [endoplasmic reticulum membrane] + CDP-choline [endoplasmic reticulum membrane] -> H+ [endoplasmic reticulum membrane] + CMP [endoplasmic reticulum membrane] + phosphatidylcholine (1-16:0, 2-18:1) [endoplasmic reticulum membrane]
   Genes: RHTO_00276

61. phosphatidylcholine (1-16:0, 2-18:1) transport, ER membrane-lipid particle
   phosphatidylcholine (1-16:0, 2-18:1) [endoplasmic reticulum membrane] -> phosphatidylcholine (1-16:0, 2-18:1) [lipid particle]

62. phosphatidylcholine (1-16:0, 2-18:1) transport, ER membrane-lipid particle (reversible)
   phosphatidylcholine (1-16:0, 2-18:1) [lipid particle] -> phosphatidylcholine (1-16:0, 2-18:1) [endoplasmic reticulum membrane]

63. phosphatidylcholine (1-16:0, 2-18:1) transport, ER membrane-mitochondrial membrane
   phosphatidylcholine (1-16:0, 2-18:1) [endoplasmic reticulum membrane] -> phosphatidylcholine (1-16:0, 2-18:1) [mitochondrial membrane]

64. MLCL (2-18:1, 3-16:0, 4-18:1):PC (1-16:0, 2-18:1) acyltransferase, mitochondrial membrane
   0.450582 prot_M7XLK9 [cytoplasm] + monolysocardiolipin (2-18:1, 3-16:0, 4-18:1) [mitochondrial membrane] + phosphatidylcholine (1-16:0, 2-18:1) [mitochondrial membrane] -> 1-acylglycerophosphocholine (16:0) [mitochondrial membrane] + cardiolipin (1-18:1, 2-18:1, 3-16:0, 4-18:1) [mitochondrial membrane]
   Genes: RHTO_01948

65. MLCL (2-18:1, 3-16:0, 4-18:1):PC (1-16:0, 2-18:1) acyltransferase, mitochondrial membrane (reversible)
   0.450582 prot_M7XLK9 [cytoplasm] + 1-acylglycerophosphocholine (16:0) [mitochondrial membrane] + cardiolipin (1-18:1, 2-18:1, 3-16:0, 4-18:1) [mitochondrial membrane] -> monolysocardiolipin (2-18:1, 3-16:0, 4-18:1) [mitochondrial membrane] + phosphatidylcholine (1-16:0, 2-18:1) [mitochondrial membrane]
   Genes: RHTO_01948

66. phosphatidylcholine (1-16:0, 2-18:1) transport, ER membrane-mitochondrial membrane (reversible)
   phosphatidylcholine (1-16:0, 2-18:1) [mitochondrial membrane] -> phosphatidylcholine (1-16:0, 2-18:1) [endoplasmic reticulum membrane]

67. phosphatidylcholine (1-16:0, 2-18:1) transport, ER membrane-cell envelope
   phosphatidylcholine (1-16:0, 2-18:1) [endoplasmic reticulum membrane] -> phosphatidylcholine (1-16:0, 2-18:1) [cell envelope]

68. PC phospholipase B (1-16:0, 2-18:1), cell envelope
   0.0099225 prot_M7X2Q1 [cytoplasm] + H2O [cell envelope] + phosphatidylcholine (1-16:0, 2-18:1) [cell envelope] -> H+ [cell envelope] + 1-acylglycerophosphocholine (16:0) [cell envelope] + oleate [cell envelope]
   Genes: RHTO_04785

69. LPC phospholipase B (16:0), cell envelope
   0.0099225 prot_M7X2Q1 [cytoplasm] + H2O [cell envelope] + 1-acylglycerophosphocholine (16:0) [cell envelope] -> H+ [cell envelope] + sn-glycero-3-phosphocholine [cell envelope] + palmitate [cell envelope]
   Genes: RHTO_04785

70. sn-glycero-3-phosphocholine transport, cell envelope-cytoplasm
   sn-glycero-3-phosphocholine [cell envelope] -> sn-glycero-3-phosphocholine [cytoplasm]
   Note: Modeling reaction required for intercellular transport, gene unknown

71. glycero-3-phosphocholine transport (reversible)
   0.341411 prot_M7WPL9 [cytoplasm] + sn-glycero-3-phosphocholine [cytoplasm] -> sn-glycero-3-phosphocholine [extracellular]
   Genes: RHTO_03814
   Note: Included by getModelFromHomology

72. glycero-3-phosphocholine transport
   0.341411 prot_M7WPL9 [cytoplasm] + sn-glycero-3-phosphocholine [extracellular] -> sn-glycero-3-phosphocholine [cytoplasm]
   Genes: RHTO_03814
   Note: Included by getModelFromHomology

73. sn-glycero-3-phosphocholine transport, ER membrane-cytoplasm (reversible)
   sn-glycero-3-phosphocholine [cytoplasm] -> sn-glycero-3-phosphocholine [endoplasmic reticulum membrane]
   Note: Modeling reaction required for intercellular transport, gene unknown

74. sn-glycero-3-phosphocholine transport, ER membrane-cytoplasm
   sn-glycero-3-phosphocholine [endoplasmic reticulum membrane] -> sn-glycero-3-phosphocholine [cytoplasm]
   Note: Modeling reaction required for intercellular transport, gene unknown

75. sn-glycero-3-phosphocholine transport, cell envelope-cytoplasm (reversible)
   sn-glycero-3-phosphocholine [cytoplasm] -> sn-glycero-3-phosphocholine [cell envelope]
   Note: Modeling reaction required for intercellular transport, gene unknown

76. palmitate transport, cell envelope-cytoplasm
   palmitate [cell envelope] -> palmitate [cytoplasm]
   Note: Modeling reaction required for intercellular transport, gene unknown

77. fatty acid transport
   palmitate [cytoplasm] -> palmitate [peroxisome]
   Note: Modeling reaction required for intercellular transport, gene unknown

78. fatty acid transport (reversible)
   palmitate [peroxisome] -> palmitate [cytoplasm]
   Note: Modeling reaction required for intercellular transport, gene unknown

79. hexadecanoate (n-C16:0) transport (reversible)
   palmitate [cytoplasm] -> palmitate [extracellular]
   Note: Modeling reaction required for intercellular transport, gene unknown

80. hexadecanoate (n-C16:0) transport
   palmitate [extracellular] -> palmitate [cytoplasm]
   Note: Modeling reaction required for intercellular transport, gene unknown

81. palmitate transport, cytoplasm-ER membrane
   palmitate [cytoplasm] -> palmitate [endoplasmic reticulum membrane]
   Note: Modeling reaction required for intercellular transport, gene unknown

82. palmitate transport, cytoplasm-ER membrane (reversible)
   palmitate [endoplasmic reticulum membrane] -> palmitate [cytoplasm]
   Note: Modeling reaction required for intercellular transport, gene unknown

83. hexadecanoate (n-C16:0) transport, cytoplasm-lipid particle
   palmitate [cytoplasm] -> palmitate [lipid particle]
   Note: Modeling reaction required for intercellular transport, gene unknown

84. hexadecanoate (n-C16:0) transport, cytoplasm-lipid particle (reversible)
   palmitate [lipid particle] -> palmitate [cytoplasm]
   Note: Modeling reaction required for intercellular transport, gene unknown

85. palmitate transport, cell envelope-cytoplasm (reversible)
   palmitate [cytoplasm] -> palmitate [cell envelope]
   Note: Modeling reaction required for intercellular transport, gene unknown

86. palmitate transport, mitochondrial membrane-cytoplasm (reversible)
   palmitate [cytoplasm] -> palmitate [mitochondrial membrane]
   Note: Modeling reaction required for intercellular transport, gene unknown

87. palmitate transport, mitochondrial membrane-cytoplasm
   palmitate [mitochondrial membrane] -> palmitate [cytoplasm]
   Note: Modeling reaction required for intercellular transport, gene unknown

88. oleate transport, cell envelope-cytoplasm
   oleate [cell envelope] -> oleate [cytoplasm]
   Note: Modeling reaction required for intercellular transport, gene unknown

89. octadecenoate (n-C18:1) transport (reversible)
   oleate [cytoplasm] -> oleate [extracellular]
   Note: Modeling reaction required for intercellular transport, gene unknown

90. octadecenoate (n-C18:1) transport
   oleate [extracellular] -> oleate [cytoplasm]
   Note: Modeling reaction required for intercellular transport, gene unknown

91. octadecenoate (n-C18:1) transport, cytoplasm-peroxisome
   oleate [cytoplasm] -> oleate [peroxisome]
   Note: Modeling reaction required for intercellular transport, gene unknown

92. octadecenoate (n-C18:1) transport, cytoplasm-peroxisome (reversible)
   oleate [peroxisome] -> oleate [cytoplasm]
   Note: Modeling reaction required for intercellular transport, gene unknown

93. oleate transport, cytoplasm-ER membrane
   oleate [cytoplasm] -> oleate [endoplasmic reticulum membrane]
   Note: Modeling reaction required for intercellular transport, gene unknown

94. oleate transport, cytoplasm-ER membrane (reversible)
   oleate [endoplasmic reticulum membrane] -> oleate [cytoplasm]
   Note: Modeling reaction required for intercellular transport, gene unknown

95. octadecenoate (n-C18:1) transport, cytoplasm-lipid particle
   oleate [cytoplasm] -> oleate [lipid particle]
   Note: Modeling reaction required for intercellular transport, gene unknown

96. octadecenoate (n-C18:1) transport, cytoplasm-lipid particle (reversible)
   oleate [lipid particle] -> oleate [cytoplasm]
   Note: Modeling reaction required for intercellular transport, gene unknown

97. oleate transport, cell envelope-cytoplasm (reversible)
   oleate [cytoplasm] -> oleate [cell envelope]
   Note: Modeling reaction required for intercellular transport, gene unknown

98. PC phospholipase D (1-16:0, 2-18:1), cell envelope
   0.360377 prot_M7WKV3 [cytoplasm] + H2O [cell envelope] + phosphatidylcholine (1-16:0, 2-18:1) [cell envelope] -> choline [cell envelope] + H+ [cell envelope] + phosphatidate (1-16:0, 2-18:1) [cell envelope]
   Genes: RHTO_05769

99. choline transport
   choline [cell envelope] -> choline [cytoplasm]
   Note: Modeling reaction required for intercellular transport, gene unknown

100. choline transport (reversible)
   choline [cytoplasm] -> choline [cell envelope]
   Note: Modeling reaction required for intercellular transport, gene unknown

101. Protein PNS1 (pH nine-sensitive protein 1)
   1.4616 prot_M7XW02 [cytoplasm] + choline [cytoplasm] -> choline [extracellular]
   Genes: RHTO_04601
   Note: Included by getModelFromHomology

102. choline transport
   0.841097 prot_M7WMP5 [cytoplasm] + choline [extracellular] + H+ [extracellular] -> choline [cytoplasm] + H+ [cytoplasm]
   Genes: RHTO_05288
   Note: Included by getModelFromHomology

103. Protein PNS1 (pH nine-sensitive protein 1) (reversible)
   1.4616 prot_M7XW02 [cytoplasm] + choline [extracellular] -> choline [cytoplasm]
   Genes: RHTO_04601
   Note: Included by getModelFromHomology

104. phosphatidate (1-16:0, 2-18:1) transport, ER membrane-cell envelope (reversible)
   phosphatidate (1-16:0, 2-18:1) [cell envelope] -> phosphatidate (1-16:0, 2-18:1) [endoplasmic reticulum membrane]

105. phosphatidate (1-16:0, 2-18:1) transport, ER membrane-mitochondrial membrane
   phosphatidate (1-16:0, 2-18:1) [endoplasmic reticulum membrane] -> phosphatidate (1-16:0, 2-18:1) [mitochondrial membrane]

106. CDP-diacylglycerol synthase (1-16:0, 2-18:1), mitochondrial membrane
   2.21677 prot_M7XN88 [cytoplasm] + CTP [mitochondrial membrane] + H+ [mitochondrial membrane] + phosphatidate (1-16:0, 2-18:1) [mitochondrial membrane] -> diphosphate [mitochondrial membrane] + CDP-diacylglycerol (1-16:0, 2-18:1) [mitochondrial membrane]
   Genes: RHTO_01718

107. CDP-diacylglycerol synthase (1-16:0, 2-18:1), mitochondrial membrane (reversible)
   2.21677 prot_M7XN88 [cytoplasm] + diphosphate [mitochondrial membrane] + CDP-diacylglycerol (1-16:0, 2-18:1) [mitochondrial membrane] -> CTP [mitochondrial membrane] + H+ [mitochondrial membrane] + phosphatidate (1-16:0, 2-18:1) [mitochondrial membrane]
   Genes: RHTO_01718

108. CTP transport, mitochondrion-mitochondrial membrane (reversible)
   CTP [mitochondrial membrane] -> CTP [mitochondrion]
   Note: Modeling reaction required for intercellular transport, gene unknown

109. CTP transport, mitochondrion-mitochondrial membrane
   CTP [mitochondrion] -> CTP [mitochondrial membrane]
   Note: Modeling reaction required for intercellular transport, gene unknown

110. CDP-diacylglycerol synthase (1-16:0, 2-18:2), mitochondrial membrane
   phosphatidate (1-16:0, 2-18:2) [mitochondrial membrane] + 2.21677 prot_M7XN88 [cytoplasm] + CTP [mitochondrial membrane] + H+ [mitochondrial membrane] -> CDP-diacylglycerol (1-16:0, 2-18:2) [mitochondrial membrane] + diphosphate [mitochondrial membrane]
   Genes: RHTO_01718

111. CDP-diacylglycerol synthase (1-16:0, 2-18:2), mitochondrial membrane (reversible)
   CDP-diacylglycerol (1-16:0, 2-18:2) [mitochondrial membrane] + 2.21677 prot_M7XN88 [cytoplasm] + diphosphate [mitochondrial membrane] -> phosphatidate (1-16:0, 2-18:2) [mitochondrial membrane] + CTP [mitochondrial membrane] + H+ [mitochondrial membrane]
   Genes: RHTO_01718

112. phosphatidate (1-16:0, 2-18:2) transport, ER membrane-mitochondrial membrane (reversible)
   phosphatidate (1-16:0, 2-18:2) [mitochondrial membrane] -> phosphatidate (1-16:0, 2-18:2) [endoplasmic reticulum membrane]

113. CDP-diacylglycerol synthase (1-16:0, 2-18:2), endoplasmic reticulum membrane
   phosphatidate (1-16:0, 2-18:2) [endoplasmic reticulum membrane] + 2.21677 prot_M7XN88 [cytoplasm] + H+ [endoplasmic reticulum membrane] + CTP [endoplasmic reticulum membrane] -> CDP-diacylglycerol (1-16:0, 2-18:2) [endoplasmic reticulum membrane] + diphosphate [endoplasmic reticulum membrane]
   Genes: RHTO_01718

114. CDP-diacylglycerol synthase (1-16:0, 2-18:2), endoplasmic reticulum membrane (reversible)
   CDP-diacylglycerol (1-16:0, 2-18:2) [endoplasmic reticulum membrane] + 2.21677 prot_M7XN88 [cytoplasm] + diphosphate [endoplasmic reticulum membrane] -> phosphatidate (1-16:0, 2-18:2) [endoplasmic reticulum membrane] + H+ [endoplasmic reticulum membrane] + CTP [endoplasmic reticulum membrane]
   Genes: RHTO_01718

115. PA phosphatase (1-16:0, 2-18:2), endoplasmic reticulum membrane
   phosphatidate (1-16:0, 2-18:2) [endoplasmic reticulum membrane] + 0.0972622 prot_M7XLF7 [cytoplasm] + H2O [endoplasmic reticulum membrane] -> diglyceride (1-16:0, 2-18:2) [endoplasmic reticulum membrane] + phosphate [endoplasmic reticulum membrane]
   Genes: RHTO_04894

116. cholinephosphotransferase (1-16:0, 2-18:2), endoplasmic reticulum membrane
   diglyceride (1-16:0, 2-18:2) [endoplasmic reticulum membrane] + 0.853198 prot_M7XZT2 [cytoplasm] + CDP-choline [endoplasmic reticulum membrane] -> phosphatidylcholine (1-16:0, 2-18:2) [endoplasmic reticulum membrane] + H+ [endoplasmic reticulum membrane] + CMP [endoplasmic reticulum membrane]
   Genes: RHTO_00276

117. PC (1-16:0, 2-18:2) diacylglycerol (1-16:0, 2-18:1) acyltransferase, endoplasmic reticulum membrane
   phosphatidylcholine (1-16:0, 2-18:2) [endoplasmic reticulum membrane] + 1.17419 prot_M7WT53 [cytoplasm] + diglyceride (1-16:0, 2-18:1) [endoplasmic reticulum membrane] -> triglyceride (1-16:0, 2-18:1, 3-18:2) [endoplasmic reticulum membrane] + 1-acylglycerophosphocholine (16:0) [endoplasmic reticulum membrane]
   Genes: RHTO_01945

118. PC (1-16:0, 2-18:2) diacylglycerol (1-16:0, 2-18:1) acyltransferase, endoplasmic reticulum membrane (reversible)
   triglyceride (1-16:0, 2-18:1, 3-18:2) [endoplasmic reticulum membrane] + 1.17419 prot_M7WT53 [cytoplasm] + 1-acylglycerophosphocholine (16:0) [endoplasmic reticulum membrane] -> phosphatidylcholine (1-16:0, 2-18:2) [endoplasmic reticulum membrane] + diglyceride (1-16:0, 2-18:1) [endoplasmic reticulum membrane]
   Genes: RHTO_01945

119. PC (1-16:0, 2-18:2) diacylglycerol (1-16:0, 2-18:2) acyltransferase, endoplasmic reticulum membrane
   diglyceride (1-16:0, 2-18:2) [endoplasmic reticulum membrane] + phosphatidylcholine (1-16:0, 2-18:2) [endoplasmic reticulum membrane] + 1.17419 prot_M7WT53 [cytoplasm] -> triglyceride (1-16:0, 2-18:2, 3-18:2) [endoplasmic reticulum membrane] + 1-acylglycerophosphocholine (16:0) [endoplasmic reticulum membrane]
   Genes: RHTO_01945

120. PC (1-16:0, 2-18:2) diacylglycerol (1-16:0, 2-18:2) acyltransferase, endoplasmic reticulum membrane (reversible)
   triglyceride (1-16:0, 2-18:2, 3-18:2) [endoplasmic reticulum membrane] + 1.17419 prot_M7WT53 [cytoplasm] + 1-acylglycerophosphocholine (16:0) [endoplasmic reticulum membrane] -> diglyceride (1-16:0, 2-18:2) [endoplasmic reticulum membrane] + phosphatidylcholine (1-16:0, 2-18:2) [endoplasmic reticulum membrane]
   Genes: RHTO_01945

121. DAG kinase (1-16:0, 2-18:2), endoplasmic reticulum membrane
   diglyceride (1-16:0, 2-18:2) [endoplasmic reticulum membrane] + 0.634393 prot_M7X0S9 [cytoplasm] + CTP [endoplasmic reticulum membrane] -> phosphatidate (1-16:0, 2-18:2) [endoplasmic reticulum membrane] + H+ [endoplasmic reticulum membrane] + CDP [endoplasmic reticulum membrane]
   Genes: RHTO_06970

122. phosphatidate (1-16:0, 2-18:2) transport, ER membrane-cell envelope
   phosphatidate (1-16:0, 2-18:2) [endoplasmic reticulum membrane] -> phosphatidate (1-16:0, 2-18:2) [cell envelope]

123. phosphatidate (1-16:0, 2-18:2) transport, ER membrane-cell envelope (reversible)
   phosphatidate (1-16:0, 2-18:2) [cell envelope] -> phosphatidate (1-16:0, 2-18:2) [endoplasmic reticulum membrane]

124. phosphatidate (1-16:0, 2-18:2) transport, ER membrane-Golgi membrane
   phosphatidate (1-16:0, 2-18:2) [endoplasmic reticulum membrane] -> phosphatidate (1-16:0, 2-18:2) [Golgi membrane]

125. phosphatidate (1-16:0, 2-18:2) transport, ER membrane-Golgi membrane (reversible)
   phosphatidate (1-16:0, 2-18:2) [Golgi membrane] -> phosphatidate (1-16:0, 2-18:2) [endoplasmic reticulum membrane]

126. phosphatidate (1-16:0, 2-18:2) transport, ER membrane-mitochondrial membrane
   phosphatidate (1-16:0, 2-18:2) [endoplasmic reticulum membrane] -> phosphatidate (1-16:0, 2-18:2) [mitochondrial membrane]

127. phosphatidate (1-16:0, 2-18:2) transport, ER membrane-vacuolar membrane
   phosphatidate (1-16:0, 2-18:2) [endoplasmic reticulum membrane] -> phosphatidate (1-16:0, 2-18:2) [vacuolar membrane]

128. PA kinase (1-16:0, 2-18:2), vacuolar membrane
   phosphatidate (1-16:0, 2-18:2) [vacuolar membrane] + 0.684661 prot_standard [cytoplasm] + ATP [vacuolar membrane] -> 1,2-diacylglycerol 3-diphosphate (1-16:0, 2-18:2) [vacuolar membrane] + ADP [vacuolar membrane]

129. DGPP phosphatase (1-16:0, 2-18:2), vacuolar membrane
   1,2-diacylglycerol 3-diphosphate (1-16:0, 2-18:2) [vacuolar membrane] + 0.556899 prot_M7XV48 [cytoplasm] + H2O [vacuolar membrane] -> phosphatidate (1-16:0, 2-18:2) [vacuolar membrane] + phosphate [vacuolar membrane] + H+ [vacuolar membrane]
   Genes: RHTO_06122

130. PA phosphatase (1-16:0, 2-18:2), vacuolar membrane
   phosphatidate (1-16:0, 2-18:2) [vacuolar membrane] + 0.497509 prot_M7XF47 [cytoplasm] + H2O [vacuolar membrane] -> diglyceride (1-16:0, 2-18:2) [vacuolar membrane] + phosphate [vacuolar membrane]
   Genes: RHTO_05653

131. diglyceride (1-16:0, 2-18:2) transport, ER membrane-vacuolar membrane (reversible)
   diglyceride (1-16:0, 2-18:2) [vacuolar membrane] -> diglyceride (1-16:0, 2-18:2) [endoplasmic reticulum membrane]

132. diacylglycerol acyltransferase (1-16:0, 2-18:2, 3-16:0), endoplasmic reticulum membrane
   diglyceride (1-16:0, 2-18:2) [endoplasmic reticulum membrane] + 5.83636 prot_M7WPH1 [cytoplasm] + palmitoyl-CoA [endoplasmic reticulum membrane] -> triglyceride (1-16:0, 2-18:2, 3-16:0) [endoplasmic reticulum membrane] + CoA [endoplasmic reticulum membrane]
   Genes: RHTO_00726

133. TAG (1-16:0, 2-18:2, 3-16:0) transport, ER membrane-lipid particle
   triglyceride (1-16:0, 2-18:2, 3-16:0) [endoplasmic reticulum membrane] -> triglyceride (1-16:0, 2-18:2, 3-16:0) [lipid particle]

134. TAG lipase (1-16:0, 2-18:2, 3-16:0), lipid particle
   triglyceride (1-16:0, 2-18:2, 3-16:0) [lipid particle] + 0.00299628 prot_M7Y014 [cytoplasm] + H2O [lipid particle] -> diglyceride (1-16:0, 2-18:2) [lipid particle] + H+ [lipid particle] + palmitate [lipid particle]
   Genes: RHTO_00361

135. DAG lipase (1-16:0, 2-18:2), lipid particle
   diglyceride (1-16:0, 2-18:2) [lipid particle] + 0.00299628 prot_M7Y014 [cytoplasm] + H2O [lipid particle] -> linoleate [lipid particle] + H+ [lipid particle] + 1-monoglyceride (16:0) [lipid particle]
   Genes: RHTO_00361

136. MAG lipase (1-16:0:0), lipid particle
   0.595046 prot_M7WQY0 [cytoplasm] + H2O [lipid particle] + 1-monoglyceride (16:0) [lipid particle] -> H+ [lipid particle] + palmitate [lipid particle] + glycerol [lipid particle]
   Genes: RHTO_03511

137. glycerol transport, lipid particle-cytoplasm
   glycerol [lipid particle] -> glycerol [cytoplasm]
   Note: Modeling reaction required for intercellular transport, gene unknown

138. glycerol transport via channel
   3.54594 prot_M7WXM6 [cytoplasm] + glycerol [cytoplasm] -> glycerol [extracellular]
   Genes: RHTO_03090
   Note: Included by getModelFromHomology

139. glycerol transport
   2.31746 prot_M7WQ21 [cytoplasm] + glycerol [extracellular] + H+ [extracellular] -> glycerol [cytoplasm] + H+ [cytoplasm]
   Genes: RHTO_03685
   Note: Included by getModelFromHomology

140. glycerol transport, lipid particle-cytoplasm (reversible)
   glycerol [cytoplasm] -> glycerol [lipid particle]
   Note: Modeling reaction required for intercellular transport, gene unknown

141. glycerol transport
   1.16566 prot_M7WHS1 [cytoplasm] + glycerol [extracellular] + H+ [extracellular] -> glycerol [cytoplasm] + H+ [cytoplasm]
   Genes: RHTO_03825
   Note: Included by getModelFromHomology

142. 1-monoglyceride (16:0) transport, ER membrane-lipid particle (reversible)
   1-monoglyceride (16:0) [lipid particle] -> 1-monoglyceride (16:0) [endoplasmic reticulum membrane]

143. 1-monoglyceride (16:0) transport, ER membrane-lipid particle
   1-monoglyceride (16:0) [endoplasmic reticulum membrane] -> 1-monoglyceride (16:0) [lipid particle]

144. 1-monoglyceride (16:0) transport, ER membrane-vacuolar membrane
   1-monoglyceride (16:0) [endoplasmic reticulum membrane] -> 1-monoglyceride (16:0) [vacuolar membrane]

145. 1-monoglyceride (16:0) transport, ER membrane-vacuolar membrane (reversible)
   1-monoglyceride (16:0) [vacuolar membrane] -> 1-monoglyceride (16:0) [endoplasmic reticulum membrane]

146. 1-monoglyceride (16:0) [endoplasmic reticulum membrane] SLIME rxn
   1-monoglyceride (16:0) [endoplasmic reticulum membrane] -> 0.3305 1-monoglyceride backbone [lipid particle] + 0.25642 C16:0 chain [cytoplasm]

147. diacylglycerol acyltransferase (1-16:0, 2-18:2, 3-16:0), lipid particle
   diglyceride (1-16:0, 2-18:2) [lipid particle] + 11.8164 prot_M7WKS9 [cytoplasm] + palmitoyl-CoA [lipid particle] -> triglyceride (1-16:0, 2-18:2, 3-16:0) [lipid particle] + CoA [lipid particle]
   Genes: RHTO_01962

148. TAG (1-16:0, 2-18:2, 3-16:0) transport, ER membrane-lipid particle (reversible)
   triglyceride (1-16:0, 2-18:2, 3-16:0) [lipid particle] -> triglyceride (1-16:0, 2-18:2, 3-16:0) [endoplasmic reticulum membrane]

149. triglyceride (1-16:0, 2-18:2, 3-16:0) [endoplasmic reticulum membrane] SLIME rxn
   triglyceride (1-16:0, 2-18:2, 3-16:0) [endoplasmic reticulum membrane] -> 0.28044 C18:2 chain [cytoplasm] + 0.83133 triglyceride backbone [cytoplasm] + 0.51284 C16:0 chain [cytoplasm]

150. triglyceride transport, ER membrane-cytoplasm (reversible)
   triglyceride backbone [cytoplasm] -> triglyceride backbone [endoplasmic reticulum membrane]
   Note: Modeling reaction required for intercellular transport, gene unknown

151. triglyceride transport, ER membrane-cytoplasm
   triglyceride backbone [endoplasmic reticulum membrane] -> triglyceride backbone [cytoplasm]
   Note: Modeling reaction required for intercellular transport, gene unknown

152. diacylglycerol acyltransferase (1-16:0, 2-18:2, 3-18:0), lipid particle
   diglyceride (1-16:0, 2-18:2) [lipid particle] + 11.8164 prot_M7WKS9 [cytoplasm] + stearoyl-CoA [lipid particle] -> triglyceride (1-16:0, 2-18:2, 3-18:0) [lipid particle] + CoA [lipid particle]
   Genes: RHTO_01962

153. TAG lipase (1-16:0, 2-18:2, 3-18:0), lipid particle
   triglyceride (1-16:0, 2-18:2, 3-18:0) [lipid particle] + 0.00299628 prot_M7Y014 [cytoplasm] + H2O [lipid particle] -> diglyceride (1-16:0, 2-18:2) [lipid particle] + H+ [lipid particle] + stearate [lipid particle]
   Genes: RHTO_00361